SRR9205753.asm1 (Gibbons-Lab/2021_microbiome_course_data): Cysteine Metabolism
Organism: an organism or community that the file does not name
17 reactions and 29 genes.
The model file names no subsystems; reactions are grouped by the subsystem or pathway that their identifiers have in BiGG, VMH, KEGG or MetaCyc, so a group may be only a fragment of its pathway.

reaction | equation | compartment | EC | gene rule | PMID
3-sulfino-alanine transaminase (irreversible) | 3-Sulfino-L-alanine + 2-Oxoglutarate + H+ ⇌ 3-Sulfinopyruvate + L-Glutamate | cytosol | 2.6.1.1 | k141_47_155 or k141_92_6 | -
Alanyl aminopeptidase (cys-gly) | Cys Gly + H2O → L-Cysteine + Glycine | cytosol | 3.4.11.1, 3.4.11.2, 3.4.11.23, 3.4.13.-, 3.4.13.18 | k141_105_113 or k141_130_119 or k141_54_74 or (k141_133_109 and k141_37_54) | -
Cysteine Desulfhydrase | L-Cysteine + H2O → Hydrogen sulfide + Ammonium + Pyruvate | cytosol | 4.4.1.1, 4.4.1.28, 4.4.1.8 | k141_102_15 or k141_30_60 or k141_47_46 or k141_67_15 or k141_7_56 | -
Cysteine synthase | O-Acetyl-L-serine + Hydrogen sulfide → Acetate + L-Cysteine + H+ | cytosol | 2.5.1.47, 2.5.1.65 | k141_102_15 or k141_63_32 or k141_83_9 | -
Cysteine desulfurase | L-Cysteine ⇌ L-Alanine + Sulfur | cytosol | - | k141_124_71 | -
Cysteine transaminase | 2-Oxoglutarate + L-Cysteine → L-Glutamate + Mercaptopyruvate | cytosol | 2.6.1.1, 2.6.1.3 | k141_124_365 or k141_47_155 or k141_92_6 | -
Cysteine synthase | O-Acetyl-L-serine + Hydrogen sulfide → Acetate + L-Cysteine + H+ | cytosol | 2.5.1.47, 2.5.1.65 | k141_63_32 | -
ASPA2 | 3-Sulfino-L-alanine + 2-Oxoglutarate + H+ → 3-Sulfinopyruvate + L-Glutamate | cytosol | - | k141_92_6 | -
Sulfate adenyltransferase | ATP + GTP + H2O + Sulfate → Adenosine 5'-phosphosulfate + GDP + Phosphate + Diphosphate | cytosol | 2.7.7.4 | k141_45_25 and k141_45_26 | -
Adenylyl-sulfate kinase | Adenosine 5'-phosphosulfate + ATP → ADP + H+ + 3'-Phosphoadenylyl sulfate | cytosol | 2.7.1.25 | k141_45_25 or k141_45_27 or (k141_45_25 and k141_45_26) | -
Phosphoadenylyl-sulfate reductase (thioredoxin) | 3'-Phosphoadenylyl sulfate + Reduced thioredoxin → 2 H+ + Adenosine 3',5'-bisphosphate + Sulfite + Oxidized thioredoxin | cytosol | 1.8.4.8 | k141_102_120 or k141_102_218 or k141_31_46 | -
3',5'-bisphosphate nucleotidase | H2O + Adenosine 3',5'-bisphosphate → AMP + Phosphate | cytosol | 3.1.3.7, 3.1.3.97 | k141_45_29 | -
Sulfite reductase (NADPH2) | 5 H+ + 3 NADPH + Sulfite → 3 H2O + Hydrogen sulfide + 3 NADP+ | cytosol | 1.8.1.2 | k141_54_129 or k141_68_3 | -
Serine O-acetyltransferase | Acetyl-CoA + L-Serine ⇌ O-Acetyl-L-serine + CoA | cytosol | 2.3.1.30 | k141_121_284 or k141_45_49 or k141_81_131 | -
Cysteine synthase  Thiosulfate | O-Acetyl-L-serine + Reduced thioredoxin + Thiosulfate → Acetate + L-Cysteine + H+ + Sulfite + Oxidized thioredoxin | cytosol | 2.5.1.47, 2.5.1.49, 4.2.99.8 | k141_102_15 or k141_63_32 | -
O-acetyl-L-serine sulfhydrylase | O-Acetyl-L-serine + Thiosulfate → Acetate + S-Sulfo-L-cysteine | cytosol | 2.5.1.47 | k141_118_4 or k141_63_32 | -
S-sulfo-L-cysteine sulfite lyase | 2 Reduced glutathione + S-Sulfo-L-cysteine → L-Cysteine + Oxidized glutathione + H+ + Sulfite | cytosol | - | - | -

Genes: k141_47_155, k141_92_6, k141_45_25, k141_45_27, k141_45_26, k141_102_15, k141_63_32, k141_105_113, k141_130_119, k141_54_74, k141_133_109, k141_37_54, k141_45_29, k141_30_60, k141_47_46, k141_67_15, k141_7_56, k141_124_71, k141_83_9, k141_124_365, k141_102_120, k141_102_218, k141_31_46, k141_121_284, k141_45_49, k141_81_131, k141_118_4, k141_54_129, k141_68_3